Exchange and demand reactions in Haemophilus haemolyticus
Subsystem of 726.440 (emmamglass/PATHGENN), a genome-scale metabolic model of Haemophilus haemolyticus. It holds 50 reactions.

Boundary reactions, extracellular, both ways: L-Proline; Guanosine; L-Methionine; K+; Tetrathionate; Ca2+; Pyridoxol; 3-Oxalomalate; L-Histidine; L-Phenylalanine; PQQH2; Oxaloacetate; BIOT; Mn2+; Phosphate; Fe2+; Citrulline; L-Glutamate; Cl-; Riboflavin; Na+; L-Valine; Thiamin; Adenosine; PAN; Deoxycytidine; Co2+; Mg; L-Leucine; H+; H2O; Sulfite; GLCN; methymenaquinol 7; L-Alanine; L-Arginine; L-Asparagine; L-Aspartate; L-Cysteine; L-Glutamine; Glycine; L-Isoleucine; L-Lysine; L-Serine; L-Threonine; L-Tryptophan; L-Tyrosine; D-Glucose; N2.
Boundary reactions, cytosol, leaves the system: Biomass.